Pentose and glucuronate interconversions - Duncaniella sp. C9
KEGG pathway duq00040
Organism: Duncaniella sp. C9 (Prokaryotes > Bacteria > Bacteroidota > Duncaniella)
The steps and any description are KEGG's general ones. This genome's genes are matched to them by orthology.
Only part of this genome's gene assignments is listed here.
Class: Metabolism > Carbohydrate metabolism

[Reactions]
  D-Glucuronate <=> D-Fructuronate (R01482, EC 5.3.1.12). Catalysed by glucuronate isomerase: uxaC (E7745_01210).
  D-Galacturonate <=> D-Tagaturonate (R01983, EC 5.3.1.12). Catalysed by glucuronate isomerase: uxaC.
  L-Xylulose 1-phosphate <=> Glycerone phosphate + Glycolaldehyde (R01785, EC 4.1.2.19). Catalysed by rhamnulose-1-phosphate aldolase: rhaD (E7745_12625).
  D-Xylose <=> D-Xylulose (R01432, EC 5.3.1.5). Catalysed by xylose isomerase: xylA (E7745_02530).
  L-Arabinose <=> L-Ribulose (R01761, EC 5.3.1.4). Catalysed by L-arabinose isomerase: araA (E7745_06240).
